# Biosynthesis of nucleotide sugars - Catenulispora acidiphila
KEGG pathway cai01250
Organism: Catenulispora acidiphila (Prokaryotes > Bacteria > Actinomycetota > Catenulispora)
The steps and any description are KEGG's general ones. This genome's genes are matched to them by orthology.
Class: Pathway map

## UDP-MurNAc biosynthesis, Fru-6P => UDP-MurNAc (module M00995, complete in this genome)
Step 1: D-Fructose 6-phosphate => D-Glucosamine 6-phosphate. L-Glutamine + D-Fructose 6-phosphate <=> L-Glutamate + D-Glucosamine 6-phosphate (R00768, EC 2.6.1.16). Catalysed by glutamine---fructose-6-phosphate transaminase (isomerizing): Caci_0983, Caci_2618, Caci_7717.
Step 2: D-Glucosamine 6-phosphate => alpha-D-Glucosamine 1-phosphate. alpha-D-Glucosamine 1-phosphate <=> D-Glucosamine 6-phosphate (R02060, EC 5.4.2.10). Catalysed by phosphoglucosamine mutase: Caci_0973.
Step 3: alpha-D-Glucosamine 1-phosphate => N-Acetyl-alpha-D-glucosamine 1-phosphate. Acetyl-CoA + alpha-D-Glucosamine 1-phosphate <=> CoA + N-Acetyl-alpha-D-glucosamine 1-phosphate (R05332, EC 2.3.1.157). Catalysed by bifunctional UDP-N-acetylglucosamine pyrophosphorylase / glucosamine-1-phosphate N-acetyltransferase: Caci_0168.
Step 4: N-Acetyl-alpha-D-glucosamine 1-phosphate => UDP-N-acetyl-alpha-D-glucosamine. UTP + N-Acetyl-alpha-D-glucosamine 1-phosphate <=> Diphosphate + UDP-N-acetyl-alpha-D-glucosamine (R00416, EC 2.7.7.23). Catalysed by bifunctional UDP-N-acetylglucosamine pyrophosphorylase / glucosamine-1-phosphate N-acetyltransferase: Caci_0168.
Step 5: UDP-N-acetyl-alpha-D-glucosamine => UDP-N-acetyl-3-(1-carboxyvinyl)-D-glucosamine. Phosphoenolpyruvate + UDP-N-acetyl-alpha-D-glucosamine <=> UDP-N-acetyl-3-(1-carboxyvinyl)-D-glucosamine + Orthophosphate (R00660, EC 2.5.1.7). Catalysed by UDP-N-acetylglucosamine 1-carboxyvinyltransferase: Caci_1223, Caci_1470.
Step 6: UDP-N-acetyl-3-(1-carboxyvinyl)-D-glucosamine => UDP-N-acetylmuramate. UDP-N-acetylmuramate + NAD+ <=> UDP-N-acetyl-3-(1-carboxyvinyl)-D-glucosamine + NADH + H+ (R03191, EC 1.3.1.98). Catalysed by UDP-N-acetylmuramate dehydrogenase: Caci_0900. Alternatively: UDP-N-acetylmuramate + NADP+ <=> UDP-N-acetyl-3-(1-carboxyvinyl)-D-glucosamine + NADPH + H+ (R03192, EC 1.3.1.98). Catalysed by UDP-N-acetylmuramate dehydrogenase: Caci_0900.

## dTDP-L-Rha biosynthesis, Glc-1P => dTDP-L-Rha (module M00793, complete in this genome)
Step 1: D-Glucose 1-phosphate => dTDP-glucose. dTTP + D-Glucose 1-phosphate <=> Diphosphate + dTDP-glucose (R02328, EC 2.7.7.24). Catalysed by glucose-1-phosphate thymidylyltransferase: Caci_8194.
Step 2: dTDP-glucose => dTDP-4-oxo-6-deoxy-D-glucose. dTDP-glucose <=> dTDP-4-oxo-6-deoxy-D-glucose + H2O (R06513, EC 4.2.1.46). Catalysed by dTDP-glucose 4,6-dehydratase: Caci_3245, Caci_8193.
Step 3: dTDP-4-oxo-6-deoxy-D-glucose <=> dTDP-4-dehydro-beta-L-rhamnose (R06514, EC 5.1.3.13). Catalysed by dTDP-4-dehydrorhamnose 3,5-epimerase: Caci_8195.
Step 4: dTDP-4-dehydro-beta-L-rhamnose => dTDP-L-rhamnose. dTDP-L-rhamnose + NADP+ <=> dTDP-4-dehydro-beta-L-rhamnose + NADPH + H+ (R02777, EC 1.1.1.133). Catalysed by dTDP-4-dehydrorhamnose reductase: Caci_8192.

## GDP-Man biosynthesis, Fru-6P => GDP-Man (module M01000, complete in this genome)
Step 1: D-Fructose 6-phosphate <=> D-Mannose 6-phosphate. D-Mannose 6-phosphate <=> D-Fructose 6-phosphate (R00772, EC 5.3.1.8). Catalysed by mannose-6-phosphate isomerase: Caci_2248.
Step 2: D-Mannose 6-phosphate <=> D-Mannose 1-phosphate (R01818, EC 5.4.2.8). Catalysed by phosphomannomutase: Caci_0803, Caci_7604.
Step 3: D-Mannose 1-phosphate => GDP-mannose. GTP + D-Mannose 1-phosphate <=> Diphosphate + GDP-mannose (R00885, EC 2.7.7.13). Catalysed by mannose-1-phosphate guanylyltransferase: Caci_7616; mannose-1-phosphate guanylyltransferase: Caci_4590.

## UDP-Gal biosynthesis, Gal => UDP-Gal (module M00554, complete in this genome)
Step 1: alpha-D-Galactose => alpha-D-Galactose 1-phosphate. ATP + alpha-D-Galactose <=> ADP + alpha-D-Galactose 1-phosphate (R01092, EC 2.7.1.6). Catalysed by galactokinase: Caci_7279.
Step 2: alpha-D-Galactose 1-phosphate => UDP-alpha-D-galactose. UDP-glucose + alpha-D-Galactose 1-phosphate <=> D-Glucose 1-phosphate + UDP-alpha-D-galactose (R00955, EC 2.7.7.12). Catalysed by UDPglucose--hexose-1-phosphate uridylyltransferase: Caci_7278.

## UDP-ManNAcA biosynthesis, UDP-GlcNAc => UDP-ManNAcA (module M01014, complete in this genome)
Step 1: UDP-N-acetyl-alpha-D-glucosamine <=> UDP-N-acetyl-D-mannosamine (R00420, EC 5.1.3.14). Catalysed by UDP-N-acetylglucosamine 2-epimerase (non-hydrolysing): Caci_7641.
Step 2: UDP-N-acetyl-D-mannosamine => UDP-N-acetyl-D-mannosaminouronate. UDP-N-acetyl-D-mannosamine + 2 NAD+ + H2O <=> UDP-N-acetyl-D-mannosaminouronate + 2 NADH + 2 H+ (R03317, EC 1.1.1.336). Catalysed by UDP-N-acetyl-D-mannosaminuronic acid dehydrogenase: Caci_5582, Caci_8169.

## UDP-Glc biosynthesis, Glc => UDP-Glc (module M00549, partly present)
Step 1: alpha-D-Glucose => alpha-D-Glucose 6-phosphate. ATP + alpha-D-Glucose <=> ADP + alpha-D-Glucose 6-phosphate (R01786, EC 2.7.1.2). Catalysed by glucokinase: Caci_0661, Caci_2260, Caci_2663, Caci_5908, Caci_6063.
Step 2: alpha-D-Glucose 6-phosphate => D-Glucose 1-phosphate. Reaction R00959. No gene is listed for this step.
Step 3: D-Glucose 1-phosphate => UDP-glucose. UTP + D-Glucose 1-phosphate <=> Diphosphate + UDP-glucose (R00289, EC 2.7.7.9). Catalysed by UTP--glucose-1-phosphate uridylyltransferase: Caci_0112, Caci_2547, Caci_2629.

## Further reactions
* UDP-N-acetyl-alpha-D-glucosamine => UDP-N-acetyl-2-amino-2-deoxy-D-glucuronate. UDP-N-acetyl-alpha-D-glucosamine + 2 NAD+ + H2O <=> UDP-N-acetyl-2-amino-2-deoxy-D-glucuronate + 2 NADH + 2 H+ (R00421, EC 1.1.1.136). Catalysed by UDP-N-acetyl-D-glucosamine dehydrogenase: Caci_7640.
* UDP-2-acetamido-3-amino-2,3-dideoxy-alpha-D-glucuronate => UDP-2,3-diacetamido-2,3-dideoxy-alpha-D-glucuronate. Acetyl-CoA + UDP-2-acetamido-3-amino-2,3-dideoxy-alpha-D-glucuronate <=> CoA + UDP-2,3-diacetamido-2,3-dideoxy-alpha-D-glucuronate (R10100, EC 2.3.1.201). Catalysed by UDP-2-acetamido-3-amino-2,3-dideoxy-glucuronate N-acetyltransferase: Caci_7631.
* GDP-4-dehydro-6-deoxy-D-mannose => GDP-4-amino-4,6-dideoxy-alpha-D-mannose. GDP-4-amino-4,6-dideoxy-alpha-D-mannose + 2-Oxoglutarate <=> GDP-4-dehydro-6-deoxy-D-mannose + L-Glutamate (R10460, EC 2.6.1.102). Catalysed by perosamine synthetase: Caci_6672.
* 1,6-Anhydro-N-acetyl-beta-muramate => N-Acetylmuramic acid 6-phosphate. ATP + 1,6-Anhydro-N-acetyl-beta-muramate + H2O <=> ADP + N-Acetylmuramic acid 6-phosphate (R12755, EC 2.7.1.170). Catalysed by anhydro-N-acetylmuramic acid kinase: Caci_4523.
* UDP-glucose => UDP-glucuronate. UDP-glucose + H2O + 2 NAD+ <=> UDP-glucuronate + 2 NADH + 2 H+ (R00286, EC 1.1.1.22). Catalysed by UDPglucose 6-dehydrogenase: Caci_7670.
* UDP-glucose <=> UDP-alpha-D-galactose (R00291, EC 5.1.3.2). Catalysed by UDP-glucose 4-epimerase: Caci_1465, Caci_4023, Caci_5580, Caci_6671, Caci_8171, Caci_8174, Caci_8337.
* dTDP-6-deoxy-beta-L-talose <=> dTDP-L-rhamnose (R10279, EC 5.1.3.25). Catalysed by dTDP-L-rhamnose 4-epimerase: Caci_0708.
* alpha-D-Glucose 6-phosphate <=> D-Fructose 6-phosphate (R13199, EC 5.3.1.9). Catalysed by glucose-6-phosphate isomerase: Caci_7561.
* UDP-glucose => UDP-6-sulfoquinovose. UDP-glucose + Sulfite <=> UDP-6-sulfoquinovose + H2O (R05775, EC 3.13.1.1). Catalysed by UDP-sulfoquinovose synthase: Caci_6269.
* D-Fructose => D-Fructose 6-phosphate. ATP + D-Fructose <=> ADP + D-Fructose 6-phosphate (R00760, EC 2.7.1.4). Catalysed by fructokinase: Caci_5753.

## Modules complete in this genome
* UDP-Gal biosynthesis, Gal => UDP-Gal (M00554)
* dTDP-L-Rha biosynthesis, Glc-1P => dTDP-L-Rha (M00793)
* UDP-GlcNAc biosynthesis, prokaryotes, Fru-6P => UDP-GlcNAc (M00909)
* UDP-MurNAc biosynthesis, Fru-6P => UDP-MurNAc (M00995)
* UDP-ManNAcA biosynthesis, UDP-GlcNAc => UDP-ManNAcA (M01014)
* GDP-Man biosynthesis, Fru-6P => GDP-Man (M01000)
